Lactobacillus lindneri strain TMW 1.481 (Tjmoutinho/Lactobacillus): Purine metabolism
Organism: Fructilactobacillus lindneri
43 reactions and 36 genes.
The model file names no subsystems; reactions are grouped by the subsystem or pathway that their identifiers have in BiGG, VMH, KEGG or MetaCyc, so a group may be only a fragment of its pathway.

1. ATP phosphohydrolase (protein-secreting) (rxn00062_c), EC 3.6.1.15, 3.6.1.3, 3.6.1.5
   H2O + ATP → ADP + Phosphate + H+  (cytosol)
   Genes: 53444_._21_._peg_._698 or 53444_._21_._peg_._82

2. guanosine-3',5'-bis(diphosphate) 3'-diphosphohydrolase (rxn00242_c), EC 3.1.7.2
   H2O + Guanosine 3',5'-bis(diphosphate) → PPi + GDP  (cytosol)
   Genes: 53444_._21_._peg_._1015

3. ATP:AMP phosphotransferase (rxn00097_c), EC 2.7.4.3
   ATP + AMP + H+ ⇌ 2 ADP  (cytosol)
   Genes: 53444_._21_._peg_._766

4. 1-(5-Phospho-D-ribosyl)-5-amino-4-imidazolecarboxylate carboxy-lyase (rxn02938_c), EC 4.1.1.21
   H+ + 5'-Phosphoribosyl-4-carboxy-5-aminoimidazole → CO2 + AIR  (cytosol)
   Genes: 53444_._21_._peg_._784 or 53444_._21_._peg_._784

5. 2-(Formamido)-N1-(5-phosphoribosyl)acetamidine cyclo-ligase (ADP-forming) (rxn02937_c), EC 6.3.3.1
   ATP + 5'-Phosphoribosylformylglycinamidine ⇌ ADP + Phosphate + H+ + AIR  (cytosol)
   Genes: 53444_._21_._peg_._726 or 53444_._21_._peg_._726

6. ATP:deoxyguanosine 5'-phosphotransferase (rxn01444_c), EC 2.7.1.113
   ATP + Deoxyguanosine ⇌ ADP + H+ + dGMP  (cytosol)
   Genes: ((53444_._21_._peg_._714 or 53444_._21_._peg_._973) and (53444_._21_._peg_._714 or 53444_._21_._peg_._973)) or (53444_._21_._peg_._714 or 53444_._21_._peg_._973)

7. ATP:(d)GMP phosphotransferase (rxn01509_c), EC 2.7.4.12, 2.7.4.8
   ATP + H+ + dGMP ⇌ ADP + dGDP  (cytosol)
   Genes: 53444_._21_._peg_._1126 or 53444_._21_._peg_._1126

8. Adenosine ribohydrolase (rxn00927_c), EC 3.2.2.1, 3.2.2.7, 3.2.2.8
   H2O + Adenosine ⇌ D-Ribose + Adenine  (cytosol)
   Genes: 53444_._21_._peg_._190

9. Xanthosine ribohydrolase (rxn01545_c), EC 3.2.2.1, 3.2.2.8
   H2O + Xanthosine ⇌ D-Ribose + XAN  (cytosol)
   Genes: 53444_._21_._peg_._190

10. Inosine ribohydrolase (rxn01299_c), EC 3.2.2.1, 3.2.2.2, 3.2.2.8
   H2O + Inosine ⇌ D-Ribose + HYXN  (cytosol)
   Genes: 53444_._21_._peg_._190

11. Guanosine ribohydrolase (rxn01226_c), EC 3.2.2.1, 3.2.2.8
   H2O + Guanosine ⇌ D-Ribose + Guanine  (cytosol)
   Genes: 53444_._21_._peg_._190

12. GMP:diphosphate 5-phospho-alpha-D-ribosyltransferase (rxn00915_c), EC 2.4.2.22, 2.4.2.7, 2.4.2.8
   PRPP + Guanine → PPi + H+ + GMP  (cytosol)
   Genes: 53444_._21_._peg_._43

13. inosine-5'-phosphate:NADP+ oxidoreductase (aminating) (rxn00837_c), EC 1.6.6.8, 1.7.1.7
   NADPH + 2 H+ + GMP → NADP + NH3 + IMP  (cytosol)
   Genes: 53444_._21_._peg_._281

14. IMP:L-aspartate ligase (GDP-forming) (rxn00838_c), EC 6.3.4.4
   GTP + L-Aspartate + IMP → Phosphate + GDP + 2 H+ + Adenylosuccinate  (cytosol)
   Genes: 53444_._21_._peg_._587

15. N6-(1,2-dicarboxyethyl)AMP AMP-lyase (fumarate-forming) (rxn00800_c), EC 4.3.2.2
   Adenylosuccinate ⇌ AMP + Fumarate  (cytosol)
   Genes: 53444_._21_._peg_._731 or 53444_._21_._peg_._731

16. 1-(5'-Phosphoribosyl)-5-amino-4-(N-succinocarboxamide)-imidazole AMP-lyase (rxn03136_c), EC 4.3.2.2
   SAICAR ⇌ H+ + Fumarate + AICAR  (cytosol)
   Genes: 53444_._21_._peg_._731 or 53444_._21_._peg_._731

17. 10-Formyltetrahydrofolate:5'-phosphoribosyl-5-amino-4-imidazolecarboxamide formyltransferase (rxn03137_c), EC 2.1.2.3
   10-Formyltetrahydrofolate + AICAR ⇌ Tetrahydrofolate + FAICAR  (cytosol)
   Genes: 53444_._21_._peg_._728 and 53444_._21_._peg_._728

18. 10-Formyltetrahydrofolate:5'-phosphoribosylglycinamide formyltransferase (rxn03004_c), EC 2.1.2.2
   10-Formyltetrahydrofolate + GAR ⇌ H+ + Tetrahydrofolate + N-Formyl-GAR  (cytosol)
   Genes: 53444_._21_._peg_._727 or 53444_._21_._peg_._727

19. 5'-Phosphoribosylformylglycinamide:L-glutamine amido-ligase (ADP-forming) (rxn03084_c), EC 6.3.5.3
   H2O + ATP + L-Glutamine + N-Formyl-GAR → ADP + Phosphate + L-Glutamate + H+ + 5'-Phosphoribosylformylglycinamidine  (cytosol)
   Genes: (53444_._21_._peg_._723 or 53444_._21_._peg_._724) and 53444_._21_._peg_._721 and 53444_._21_._peg_._722

20. IMP 1,2-hydrolase (decyclizing) (rxn00832_c), EC 2.1.2.3, 3.5.4.10
   H2O + IMP ⇌ FAICAR  (cytosol)
   Genes: 53444_._21_._peg_._728 and 53444_._21_._peg_._728

21. IMP:NAD+ oxidoreductase (rxn00834_c), EC 1.1.1.205
   H2O + NAD + IMP ⇌ NADH + H+ + XMP  (cytosol)
   Genes: 53444_._21_._peg_._518

22. Xanthosine-5'-phosphate:L-glutamine amido-ligase (AMP-forming) (rxn00917_c), EC 6.3.5.2
   H2O + ATP + L-Glutamine + XMP → PPi + AMP + L-Glutamate + 3 H+ + GMP  (cytosol)

23. ATP:GMP phosphotransferase (rxn00239_c), EC 2.7.4.8
   ATP + H+ + GMP ⇌ ADP + GDP  (cytosol)
   Genes: 53444_._21_._peg_._1126 or 53444_._21_._peg_._1126

24. Guanine aminohydrolase (rxn01225_c), EC 3.5.4.3
   H2O + H+ + Guanine → NH3 + XAN  (cytosol)
   Genes: 53444_._21_._peg_._661

25. XMP:pyrophosphate phosphoribosyltransferase (rxn01544_c), EC 2.4.2.22, 2.4.2.8
   PRPP + XAN → PPi + H+ + XMP  (cytosol)
   Genes: 53444_._21_._peg_._43 or 53444_._21_._peg_._739

26. IMP:diphosphate phospho-D-ribosyltransferase (rxn00836_c), EC 2.4.2.8
   PRPP + HYXN → PPi + H+ + IMP  (cytosol)
   Genes: 53444_._21_._peg_._43

27. AMP:diphosphate phospho-D-ribosyltransferase (rxn00139_c), EC 2.4.2.7, 2.4.2.8
   PRPP + Adenine → PPi + AMP + H+  (cytosol)
   Genes: 53444_._21_._peg_._946

28. 5-phosphoribosylamine:diphosphate phospho-alpha-D-ribosyltransferase (glutamate-amidating) (rxn00790_c), EC 2.4.2.14
   H2O + L-Glutamine + PRPP → PPi + L-Glutamate + H+ + 5-Phosphoribosylamine  (cytosol)
   Genes: 53444_._21_._peg_._725 or 53444_._21_._peg_._211

29. 5-Phospho-D-ribosylamine:glycine ligase (ADP-forming) (rxn02895_c), EC 6.3.4.13
   ATP + Glycine + 5-Phosphoribosylamine → ADP + Phosphate + H+ + GAR  (cytosol)
   Genes: 53444_._21_._peg_._729

30. 1-(5-Phosphoribosyl)-5-amino-4-carboxyimidazole:L-aspartate ligase (ADP-forming) (rxn03147_c), EC 6.3.2.6
   ATP + L-Aspartate + 5'-Phosphoribosyl-4-carboxy-5-aminoimidazole → ADP + Phosphate + H+ + SAICAR  (cytosol)
   Genes: 53444_._21_._peg_._720 or 53444_._21_._peg_._726

31. ADPribose ribophosphohydrolase (rxn00775_c), EC 3.6.1.-, 3.6.1.13, 3.6.1.21
   H2O + ADPribose → AMP + 2 H+ + ribose-5-phosphate  (cytosol)
   Genes: 53444_._21_._peg_._848

32. ATP:deoxyadenosine 5'-phosphotransferase (rxn01508_c), EC 2.7.1.76
   ATP + Deoxyadenosine ⇌ ADP + H+ + dAMP  (cytosol)
   Genes: (53444_._21_._peg_._714 or 53444_._21_._peg_._973) and (53444_._21_._peg_._714 or 53444_._21_._peg_._973)

33. ATP:dAMP phosphotransferase (rxn01127_c), EC 2.7.4.11, 2.7.4.3
   ATP + H+ + dAMP ⇌ ADP + dADP  (cytosol)
   Genes: 53444_._21_._peg_._766

34. 2'-Deoxyadenosine 5'-diphosphate:oxidized-thioredoxin 2'-oxidoreductase (rxn05231_c), EC 1.17.4.1
   ADP + trdrd → H2O + dADP + trdox  (cytosol)
   Genes: 53444_._21_._peg_._254 and 53444_._21_._peg_._6 and 53444_._21_._peg_._7

35. ATP:GTP 3'-diphosphotransferase (rxn00303_c), EC 2.7.6.5
   ATP + GTP ⇌ AMP + 2 H+ + Guanosine 5'-triphosphate,3'-diphosphate  (cytosol)
   Genes: 53444_._21_._peg_._1015 or 53444_._21_._peg_._824

36. 2',3'-Cyclic AMP 3'-nucleotidohydrolase (rxn02521_c), EC 3.1.4.16
   H2O + 2',3'-Cyclic AMP → H+ + 3'-AMP  (cytosol)
   Genes: 53444_._21_._peg_._194

37. 2',3'-Cyclic GMP 3'-nucleotidohydrolase (rxn03483_c), EC 3.1.4.16
   H2O + 2',3'-Cyclic GMP → H+ + Gp  (cytosol)
   Genes: 53444_._21_._peg_._194

38. ATP:adenosine 5'-phosphotransferase (rxn00134_c), EC 2.7.1.20, 2.7.1.74
   ATP + Adenosine ⇌ ADP + AMP + H+  (cytosol)
   Genes: 53444_._21_._peg_._1177

39. 2'-Deoxyguanosine 5'-diphosphate:oxidized-thioredoxin 2'-oxidoreductase (rxn05233_c), EC 1.17.4.1
   GDP + trdrd → H2O + dGDP + trdox  (cytosol)
   Genes: 53444_._21_._peg_._254 and 53444_._21_._peg_._6 and 53444_._21_._peg_._7

40. 5-Hydroxyisourate amidohydrolase (rxn04453_c), EC 3.5.2.17
   H2O + 5-Hydroxyisourate → H+ + 5-Hydroxy-2-oxo-4-ureido-2,5-dihydro-1H-imidazole-5-carboxylate  (cytosol)
   Genes: 53444_._21_._peg_._1308

41. rxn04457 (rxn04457_c)
   5-Hydroxy-2-oxo-4-ureido-2,5-dihydro-1H-imidazole-5-carboxylate → CO2 + (R)-Allantoin  (cytosol)

42. Deoxyadenosine aminohydrolase (rxn01858_c), EC 3.5.4.4
   H2O + H+ + Deoxyadenosine → NH3 + Deoxyinosine  (cytosol)
   Genes: 53444_._21_._peg_._661

43. Adenosine aminohydrolase (rxn01137_c), EC 3.5.4.4
   H2O + H+ + Adenosine → NH3 + Inosine  (cytosol)
   Genes: 53444_._21_._peg_._661